Fatty Acid Biosynthesis (SMP0432805)

Organism: Escherichia sp. 1_1_43
Category: Metabolite Pathway / Metabolic
Propagated by homology from SMP0000919

Summary:
The fatty acid biosynthesis starts from acetyl-CoA reacting either with a holo-[acp] through a 3-oxoacyl-[acp] synthase 3 resulting in an acetyl-[acp] or react with hydrogen carbonate through an ATP driven acetyl-CoA carboxylase resulting in a malonyl-CoA. Malonyl-CoA reacts with a holo-acp] through a malonyl-CoA-ACP transacylase resulting in a malonyl-[acp]. This compound can react with a KASI protein resulting in an acetyl-[acp]. A malonyl-[acp] can also react with an acetyl-[acp] through KASI and KASII or with acetyl-CoA through a beta-ketoacyl-ACP synthase to produce an acetoacetyl-[acp]. An acetoacetyl-[acp] is also known as a 3-oxoacyl-[acp]. A 3-oxoacyl-[acp] is reduced through a NDPH mediated 3-oxoacyl-[acp] reductase resulting in a (3R)-3-hydroxyacyl-[acp] (R3 hydroxydecanoyl-[acp]) which can either join the fatty acid metabolism, be dehydrated by an 3R-hydroxymyristoyl-[acp] dehydratase to produce a trans-2-enoyl-[acp] or be dehydrated by a hydroxydecanoyl-[acp] to produce a trans-delta2 decenoyl-[acp]. Trans-2-enoyl-[acp] is reduced by a NADH driven enoyl-[acp] reductase resulting in a 2,3,4-saturated fatty acyl-[acp]. This product then reacts with malonyl-[acp] through KASI and KASII resulting in a holo-acyl carrier protein and a 3- oxoacyl-[acp]. Trans-delta2 decenoyl-[acp] reacts with a 3-hydroxydecanoyl-[acp] dehydrase producing a cis-delta 3-decenoyl-ACP. This product then reacts with KASI to produce a 3-oxo-cis-delta5-dodecenoyl-[acp], which in turn is reduced by a NADPH driven 3-oxoacyl-[acp] resulting in a 3R-hydroxy cis delta5-dodecenoyl-acp. This product is dehydrated by a (3R)-hydroxymyristoyl-[acp] dehydratase resulting in a trans-delta 3- cis-delta 5-dodecenoyl-[acp] which in turn is reduced by a NADH driven enoyl-[acp] reductase resulting in a cis-delta5-dodecenoyl-acp which becomes a metabolite of fatty acid metabolism